SRR9220016.asm1 (Gibbons-Lab/2021_microbiome_course_data): Murein Recycling
Organism: an organism or community that the file does not name
38 reactions and 46 genes.
The model file names no subsystems; reactions are grouped by the subsystem or pathway that their identifiers have in BiGG, VMH, KEGG or MetaCyc, so a group may be only a fragment of its pathway.

- D-Alanyl-D-alanine + H2O -> 2 D-Alanine in the cytosol. D-alanine-D-alanine dipeptidase (EC 3.4.13.22), encoded by k141_110_115 or k141_12_6.
- H2O + Two disacharide linked murein units, tripeptide crosslinked tetrapeptide (A2pm->D-ala) (middle of chain) -> Two linked disacharide tetrapeptide and tripeptide murein units (uncrosslinked, middle of chain) in the periplasm. Murein D,D-endopeptidase (murein3px4p) (periplasm), encoded by k141_104_78 or k141_109_85 or k141_110_121 or k141_40_112 or k141_40_314 or k141_58_117 or k141_58_76.
- Two linked disacharide tetrapeptide and tripeptide murein units (uncrosslinked, middle of chain) -> N-Acetyl-D-glucosamine(anhydrous)N-Acetylmuramyl-tripeptide + N-Acetyl-D-glucosamine(anhydrous)N-Acetylmuramyl-tetrapeptide in the periplasm. Murein lytic transglycosylase (murein4p3p) (periplasm), encoded by k141_104_296 or k141_51_183 or k141_51_355 or k141_51_470 or k141_56_24 or k141_74_23 or k141_77_71 or k141_90_168.
- N-Acetyl-D-glucosamine(anhydrous)N-Acetylmuramyl-tripeptide + H2O -> L-alanine-D-glutamate-meso-2,6-diaminoheptanedioate + N-Acetyl-D-glucosamine(anhydrous)N-Acetylmuramic acid in the periplasm. N-Acetyl-D-glucosamine(anhydrous)N-Acetylmuramyl-tripeptide amidase (periplasm), encoded by k141_104_160 or k141_113_37 or k141_51_354 or k141_79_16.
- L-alanine-D-glutamate-meso-2,6-diaminoheptanedioate [periplasm] + ATP [cytosol] + H2O [cytosol] -> L-alanine-D-glutamate-meso-2,6-diaminoheptanedioate [cytosol] + ADP [cytosol] + H+ [cytosol] + Phosphate [cytosol]. Tripeptide (LalaDgluMdap) transport via ABC system (periplasm), encoded by k141_58_71 or k141_58_72 or k141_58_73 or k141_58_74 or (k141_58_71 and k141_58_72 and k141_58_73 and k141_58_74) or (k141_74_155 and k141_74_78 and k141_74_79 and k141_74_80 and k141_74_81) or (k141_74_77 and k141_74_78 and k141_74_79 and k141_74_80 and k141_74_81).
- L-alanine-D-glutamate-meso-2,6-diaminoheptanedioate + H2O -> Meso-2,6-Diaminoheptanedioate + L-alanine-D-glutamate in the cytosol. L-alanyl-gamma-D-glutamyl-meso-diaminopimelate hydrolase, encoded by k141_74_151.
- L-alanine-D-glutamate <-> L-alanine-L-glutamate in the cytosol. L-alanyl-gamma-glutamate epimerase (EC 5.1.1.20), encoded by k141_74_150.
- L-alanine-L-glutamate + H2O -> L-Alanine + L-Glutamate in the cytosol. L-alanyl-gamma-L-glutamate peptidase (EC 3.4.13.18), encoded by k141_112_12 or k141_90_27 or k141_95_65.
- L-alanine-D-glutamate-meso-2,6-diaminoheptanedioate + ATP + UDP-N-acetylmuramate -> ADP + H+ + Phosphate + UDP-N-acetylmuramoyl-L-alanyl-D-gamma-glutamyl-meso-2,6-diaminopimelate in the cytosol. UDP-N-acetylmuramate:L-alanyl-gamma-D-glutamyl-meso-diaminopimelate ligase, encoded by k141_91_29.
- N-Acetyl-D-glucosamine(anhydrous)N-Acetylmuramic acid [periplasm] + H+ [periplasm] -> N-Acetyl-D-glucosamine(anhydrous)N-Acetylmuramic acid [cytosol] + H+ [cytosol]. GlcNAc-anhMurNAc transport in via proton symport (periplasm), encoded by k141_110_61.
- N-Acetyl-D-glucosamine(anhydrous)N-Acetylmuramic acid + H2O -> N-Acetyl-D-glucosamine + 1,6-anhydrous-N-Acetylmuramate in the cytosol. N-Acetyl-D-glucosamine(anhydrous)N-Acetylmuramyl beta -1,4-N-acetylglucosaminidase, encoded by k141_110_94 or k141_77_81.
- N-Acetyl-D-glucosamine + ATP -> N-Acetyl-D-glucosamine 6-phosphate + ADP + H+ in the cytosol. N-acetylglucosamine kinase (EC 2.7.1.59), encoded by k141_77_93.
- 1,6-anhydrous-N-Acetylmuramate + ATP + H2O -> N-acetylmuramate 6-phosphate + ADP + H+ in the cytosol. 1,6-anhydrous-N-Acetylmuramate kinase, encoded by k141_40_329.
- N-Acetyl-D-glucosamine(anhydrous)N-Acetylmuramyl-tripeptide [periplasm] + H+ [periplasm] -> N-Acetyl-D-glucosamine(anhydrous)N-Acetylmuramyl-tripeptide [cytosol] + H+ [cytosol]. GlcNAc-anhMurNAc tripeptide transport in via proton symport (periplasm), encoded by k141_110_61.
- N-Acetyl-D-glucosamine(anhydrous)N-Acetylmuramyl-tripeptide + H2O -> L-alanine-D-glutamate-meso-2,6-diaminoheptanedioate + N-Acetyl-D-glucosamine(anhydrous)N-Acetylmuramic acid in the cytosol. N-Acetyl-D-glucosamine(anhydrous)N-Acetylmuramyl-tripeptide amidase, encoded by k141_51_354 or k141_90_282.
- N-Acetyl-D-glucosamine(anhydrous)N-Acetylmuramyl-tripeptide + H2O -> N-Acetyl-D-glucosamine + 1,6-anhydrous-N-Acetylmuramyl-tripeptide in the cytosol. N-Acetyl-D-glucosamine(anhydrous)N-Acetylmuramyl-tripeptide beta -1,4-N-acetylglucosaminidase, encoded by k141_110_94 or k141_77_81.
- 1,6-anhydrous-N-Acetylmuramyl-tripeptide + H2O -> L-alanine-D-glutamate-meso-2,6-diaminoheptanedioate + 1,6-anhydrous-N-Acetylmuramate in the cytosol. Anhydrous-N-Acetylmuramyl-tripeptide amidase, encoded by k141_51_354 or k141_90_282.
- N-Acetyl-D-glucosamine(anhydrous)N-Acetylmuramyl-tetrapeptide + H2O -> L-alanine-D-glutamate-meso-2,6-diaminoheptanedioate-D-alanine + N-Acetyl-D-glucosamine(anhydrous)N-Acetylmuramic acid in the periplasm. N-Acetyl-D-glucosamine(anhydrous)N-Acetylmuramyl-tetrapeptide amidase (periplasm), encoded by k141_104_160 or k141_113_37 or k141_51_354 or k141_79_16.
- L-alanine-D-glutamate-meso-2,6-diaminoheptanedioate-D-alanine + H2O -> L-alanine-D-glutamate-meso-2,6-diaminoheptanedioate + D-Alanine in the periplasm. Tetrapeptide L,D-carboxypeptidase (periplasm), encoded by k141_58_76.
- L-alanine-D-glutamate-meso-2,6-diaminoheptanedioate-D-alanine [periplasm] + ATP [cytosol] + H2O [cytosol] -> L-alanine-D-glutamate-meso-2,6-diaminoheptanedioate-D-alanine [cytosol] + ADP [cytosol] + H+ [cytosol] + Phosphate [cytosol]. Tetrapeptide (LalaDgluMdapDala) transport via ABC system (periplasm), encoded by k141_58_71 or k141_58_72 or k141_58_73 or k141_58_74 or (k141_58_71 and k141_58_72 and k141_58_73 and k141_58_74) or (k141_74_78 and k141_74_79 and k141_74_80 and k141_74_81) or (k141_74_77 and k141_74_78 and k141_74_79 and k141_74_80 and k141_74_81).
- L-alanine-D-glutamate-meso-2,6-diaminoheptanedioate-D-alanine + H2O -> L-alanine-D-glutamate-meso-2,6-diaminoheptanedioate + D-Alanine in the cytosol. Tetrapeptide L,D-carboxypeptidase, encoded by k141_74_22.
- L-alanine-D-glutamate-meso-2,6-diaminoheptanedioate-D-alanine + ATP + UDP-N-acetylmuramate -> ADP + H+ + Phosphate + UDP-N-acetylmuramoyl-L-alanyl-D-gamma-glutamyl-meso-2,6-diaminopimelate-D-alanine in the cytosol. UDP-N-acetylmuramate:L-alanyl-gamma-D-glutamyl-meso-diaminopimelate-D-alanine ligase, encoded by k141_91_29.
- H2O + UDP-N-acetylmuramoyl-L-alanyl-D-gamma-glutamyl-meso-2,6-diaminopimelate-D-alanine -> D-Alanine + UDP-N-acetylmuramoyl-L-alanyl-D-gamma-glutamyl-meso-2,6-diaminopimelate in the cytosol. UDP-N-acetylmuramoyl-L-alanyl-D-gamma-glutamyl-meso-2,6-diaminopimelate-D-alanine L,D-carboxypeptidase, encoded by k141_74_22.
- N-Acetyl-D-glucosamine(anhydrous)N-Acetylmuramyl-tetrapeptide + H2O -> D-Alanine + N-Acetyl-D-glucosamine(anhydrous)N-Acetylmuramyl-tripeptide in the periplasm. N-Acetyl-D-glucosamine(anhydrous)N-Acetylmuramyl-tetrapeptide L,D-carboxypeptidase (periplasmic), encoded by k141_58_76.
- N-Acetyl-D-glucosamine(anhydrous)N-Acetylmuramyl-tetrapeptide [periplasm] + H+ [periplasm] -> N-Acetyl-D-glucosamine(anhydrous)N-Acetylmuramyl-tetrapeptide [cytosol] + H+ [cytosol]. GlcNAc-anhMurNAc tetrapeptide transport in via proton symport (periplasm), encoded by k141_110_61.
- N-Acetyl-D-glucosamine(anhydrous)N-Acetylmuramyl-tetrapeptide + H2O -> L-alanine-D-glutamate-meso-2,6-diaminoheptanedioate-D-alanine + N-Acetyl-D-glucosamine(anhydrous)N-Acetylmuramic acid in the cytosol. N-Acetyl-D-glucosamine(anhydrous)N-Acetylmuramyl-tetrapeptide amidase, encoded by k141_51_354 or k141_90_282.
- N-Acetyl-D-glucosamine(anhydrous)N-Acetylmuramyl-tetrapeptide + H2O -> D-Alanine + N-Acetyl-D-glucosamine(anhydrous)N-Acetylmuramyl-tripeptide in the cytosol. N-Acetyl-D-glucosamine(anhydrous)N-Acetylmuramyl-tetrapeptide L,D-carboxypeptidase, encoded by k141_74_22.
- N-Acetyl-D-glucosamine(anhydrous)N-Acetylmuramyl-tetrapeptide + H2O -> N-Acetyl-D-glucosamine + 1,6-anhydrous-N-Acetylmuramyl-tetrapeptide in the cytosol. N-Acetyl-D-glucosamine(anhydrous)N-Acetylmuramyl-tetrapeptide beta -1,4-N-acetylglucosaminidase, encoded by k141_110_94 or k141_77_81.
- 1,6-anhydrous-N-Acetylmuramyl-tetrapeptide + H2O -> L-alanine-D-glutamate-meso-2,6-diaminoheptanedioate-D-alanine + 1,6-anhydrous-N-Acetylmuramate in the cytosol. Anhydrous-N-Acetylmuramyl-tetrapeptide amidase, encoded by k141_51_354 or k141_90_282.
- 1,6-anhydrous-N-Acetylmuramyl-tetrapeptide + H2O -> D-Alanine + 1,6-anhydrous-N-Acetylmuramyl-tripeptide in the cytosol. Anhydrous-N-Acetylmuramyl-tetrapeptide L,D-carboxypeptidase, encoded by k141_74_22.
- H2O + Two disacharide linked murein units, pentapeptide crosslinked tetrapeptide (A2pm->D-ala) (middle of chain) -> Two linked disacharide pentapeptide and tetrapeptide murein units (uncrosslinked, middle of chain) in the periplasm. Murein D,D-endopeptidase (murein5px4p) (periplasm), encoded by k141_104_78 or k141_109_85 or k141_110_121 or k141_40_112 or k141_40_314 or k141_58_117 or k141_58_76.
- H2O + Three disacharide linked murein units (tetrapeptide crosslinked tetrapeptide (A2pm->D-ala) & tetrapeptide corsslinked tetrapeptide (A2pm->D-ala)) (middle of chain) -> Three disacharide linked murein units (tetrapeptide crosslinked tetrapeptide (A2pm->D-ala), one uncrosslinked tetrapaptide) (middle of chain) in the periplasm. Murein D,D-endopeptidase (murein4px4px4p) (periplasm), encoded by k141_104_78 or k141_109_85 or k141_110_121 or k141_40_112 or k141_40_314 or k141_58_117 or k141_58_76.
- Three disacharide linked murein units (tetrapeptide crosslinked tetrapeptide (A2pm->D-ala), one uncrosslinked tetrapaptide) (middle of chain) -> N-Acetyl-D-glucosamine(anhydrous)N-Acetylmuramyl-tetrapeptide + Two disacharide linked murein units, tetrapeptide corsslinked tetrapeptide (A2pm->D-ala) (middle of chain) in the periplasm. Murein lytic transglycosylase (murein4px4p4p) (periplasm), encoded by k141_104_296 or k141_51_183 or k141_51_355 or k141_51_470 or k141_56_24 or k141_74_23 or k141_77_71 or k141_90_168.
- H2O + Two disacharide linked murein units, tetrapeptide corsslinked tetrapeptide (A2pm->D-ala) (middle of chain) -> Two linked disacharide tetrapeptide murein units (uncrosslinked, middle of chain) in the periplasm. Murein D,D-endopeptidase (murein4px4p) (periplasm), encoded by k141_104_78 or k141_109_85 or k141_110_121 or k141_40_112 or k141_40_314 or k141_58_117 or k141_58_76.
- Two linked disacharide tetrapeptide murein units (uncrosslinked, middle of chain) -> 2 N-Acetyl-D-glucosamine(anhydrous)N-Acetylmuramyl-tetrapeptide in the periplasm. Murein lytic transglycosylase (murein4p4p) (periplasm), encoded by k141_104_296 or k141_51_183 or k141_51_355 or k141_51_470 or k141_56_24 or k141_74_23 or k141_77_71 or k141_90_168.
- H2O + Two disacharide linked murein units, tripeptide crosslinked tripeptide (A2pm->A2pm) (middle of chain) -> Two linked disacharide tripeptide murein units (uncrosslinked, middle of chain) in the periplasm. Murein L,D-endopeptidase (murein3px3p) (periplasm), encoded by k141_104_228 or k141_104_78 or k141_40_112 or k141_40_205.
- Two linked disacharide tripeptide murein units (uncrosslinked, middle of chain) -> 2 N-Acetyl-D-glucosamine(anhydrous)N-Acetylmuramyl-tripeptide in the periplasm. Murein lytic transglycosylase (murein3p3p) (periplasm), encoded by k141_104_296 or k141_51_183 or k141_51_355 or k141_51_470 or k141_56_24 or k141_74_23 or k141_77_71 or k141_90_168.
- H2O + Two disacharide linked murein units, pentapeptide corsslinked tripeptide (A2pm->A2pm) (middle of chain) -> Two linked disacharide pentapeptide and tripeptide murein units (uncrosslinked, middle of chain) in the periplasm. Murein L,D-endopeptidase (murein5px3p) (periplasm), encoded by k141_104_228 or k141_104_78 or k141_40_112 or k141_40_205.

Genes: k141_58_71, k141_58_72, k141_58_73, k141_58_74, k141_74_155, k141_74_78, k141_74_79, k141_74_80, k141_74_81, k141_74_77, k141_74_22, k141_58_76, k141_77_93, k141_51_354, k141_90_282, k141_104_160, k141_113_37, k141_79_16, k141_110_94, k141_77_81, k141_110_61, k141_110_115, k141_12_6, k141_74_150, k141_40_329, k141_74_151, k141_112_12, k141_90_27, k141_95_65, k141_104_78, k141_109_85, k141_110_121, k141_40_112, k141_40_314, k141_58_117, k141_104_228, k141_40_205, k141_104_296, k141_51_183, k141_51_355, k141_51_470, k141_56_24, k141_74_23, k141_77_71, k141_90_168, k141_91_29